One subsystem of Full_Data_Base.xml (MarindeMasLab/THG_The-Human-GEM-protocol), a genome-scale metabolic model of an organism or community that the file does not name: 58 reactions and 45 genes.

1. R03869_mitochondria, EC 1.2.1.3
   (S)-Methylmalonate semialdehyde + 3 NAD+ + H2O → Methylmalonate + 3 NADH + H+  (mitochondrion)
   Genes: ALDH2

2. R03383_mitochondria, EC 6.2.1.76
   Methylmalonate + CoA + ATP → (R)-Methylmalonyl-CoA + AMP + Diphosphate  (mitochondrion)
   Genes: ACSF3

3. R03869_extracellular, EC 1.2.1.3
   (S)-Methylmalonate semialdehyde + 3 NAD+ + H2O → Methylmalonate + 3 NADH + H+  (extracellular space)
   Genes: ALDH2

4. R02199_cytosol, EC 2.6.1.42
   L-Isoleucine + 2-Oxoglutarate + H+ → (S)-3-Methyl-2-oxopentanoic acid + L-Glutamate  (cytosol)
   Genes: BCAT1

5. R07603_cytosol, EC 1.2.4.4
   (S)-3-Methyl-2-oxopentanoic acid + Thiamin diphosphate + 2 H+ → 2-Methyl-1-hydroxybutyl-ThPP + CO2  (cytosol)
   Genes: BCKDHA or BCKDHB

6. R07604_cytosol, EC 1.2.4.4
   2-Methyl-1-hydroxybutyl-ThPP + Enzyme N6-(lipoyl)lysine → [Dihydrolipoyllysine-residue (2-methylpropanoyl)transferase] S-(2-methylbutanoyl)dihydrolipoyllysine + Thiamin diphosphate + 2 H+  (cytosol)
   Genes: BCKDHA or BCKDHB

7. R07599_cytosol, EC 1.2.4.4
   3-Methyl-2-oxobutanoic acid + Thiamin diphosphate + 3 H+ → 2-Methyl-1-hydroxypropyl-ThPP + CO2  (cytosol)
   Genes: BCKDHA or BCKDHB

8. R07600_cytosol, EC 1.2.4.4
   2-Methyl-1-hydroxypropyl-ThPP + Enzyme N6-(lipoyl)lysine → [Dihydrolipoyllysine-residue (2-methylpropanoyl)transferase] S-(2-methylpropanoyl)dihydrolipoyllysine + Thiamin diphosphate + 2 H+  (cytosol)
   Genes: BCKDHA or BCKDHB

9. R07601_cytosol, EC 1.2.4.4
   4-Methyl-2-oxopentanoate + Thiamin diphosphate + 3 H+ → 3-Methyl-1-hydroxybutyl-ThPP + CO2  (cytosol)
   Genes: BCKDHA or BCKDHB

10. R07602_cytosol, EC 1.2.4.4
   3-Methyl-1-hydroxybutyl-ThPP + Enzyme N6-(lipoyl)lysine → [Dihydrolipoyllysine-residue (2-methylpropanoyl)transferase] S-(3-methylbutanoyl)dihydrolipoyllysine + Thiamin diphosphate + 2 H+  (cytosol)
   Genes: BCKDHA or BCKDHB

11. R02199_mitochondria, EC 2.6.1.42
   L-Isoleucine + 2-Oxoglutarate + H+ → (S)-3-Methyl-2-oxopentanoic acid + L-Glutamate  (mitochondrion)
   Genes: BCAT1 or BCAT2

12. R02199_nucleus, EC 2.6.1.42
   L-Isoleucine + 2-Oxoglutarate + H+ → (S)-3-Methyl-2-oxopentanoic acid + L-Glutamate  (nucleus)
   Genes: BCAT2

13. R03172_cytosol, EC 1.3.8.1
   (S)-2-Methylbutanoyl-CoA + 3 Acceptor → 2-Methylbut-2-enoyl-CoA + 3 Reduced acceptor  (cytosol)
   Genes: ACADSB or ACADM

14. R03172_mitochondria, EC 1.3.8.1
   (S)-2-Methylbutanoyl-CoA + 3 Acceptor → 2-Methylbut-2-enoyl-CoA + 3 Reduced acceptor  (mitochondrion)
   Genes: ACADS or ACADM

15. R03172_nucleus, EC 1.3.8.1
   (S)-2-Methylbutanoyl-CoA + 3 Acceptor → 2-Methylbut-2-enoyl-CoA + 3 Reduced acceptor  (nucleus)
   Genes: ACADS or ACADM

16. R04095_cytosol, EC 1.3.8.7
   3-Methylbutanoyl-CoA + FAD → 3-Methylcrotonyl-CoA + FADH2  (cytosol)
   Genes: ACADM

17. R04138_cytosol, EC 6.4.1.4
   ATP + 3-Methylcrotonyl-CoA + HCO3- → ADP + Orthophosphate + 3-Methylglutaconyl-CoA + H+  (cytosol)
   Genes: MCCC1 or MCCC2

18. R04095_mitochondria, EC 1.3.8.7
   3-Methylbutanoyl-CoA + FAD → 3-Methylcrotonyl-CoA + FADH2  (mitochondrion)
   Genes: IVD or ACADM

19. R04095_nucleus, EC 1.3.8.7
   3-Methylbutanoyl-CoA + FAD → 3-Methylcrotonyl-CoA + FADH2  (nucleus)
   Genes: IVD or ACADM

20. R03383_nucleus, EC 6.2.1.76
   Methylmalonate + CoA + ATP → (R)-Methylmalonyl-CoA + AMP + Diphosphate  (nucleus)
   Genes: ACSF3

21. R02197_cytosol, EC 1.4.3.2
   L-Isoleucine + H2O + Oxygen → (S)-3-Methyl-2-oxopentanoic acid + Ammonia + Hydrogen peroxide  (cytosol)
   Genes: IL4I1

22. R04097_cytosol, EC 2.3.1.168
   3-Methylbutanoyl-CoA + Enzyme N6-(dihydrolipoyl)lysine → CoA + [Dihydrolipoyllysine-residue (2-methylpropanoyl)transferase] S-(3-methylbutanoyl)dihydrolipoyllysine  (cytosol)
   Genes: DBT

23. R02661_cytosol, EC 1.3.8.1
   2-Methylpropanoyl-CoA + Acceptor → 2-Methylprop-2-enoyl-CoA + Reduced acceptor  (cytosol)
   Genes: ACADSB or ACADM

24. R04224_cytosol, EC 4.2.1.17
   2-Methylprop-2-enoyl-CoA + H2O + 4 H+ → (S)-3-Hydroxyisobutyryl-CoA  (cytosol)
   Genes: HADHA or SD or EHHADH or HSD17B10 or ECI2 or ECHS1 or HADH

25. R02661_mitochondria, EC 1.3.8.1
   2-Methylpropanoyl-CoA + Acceptor → 2-Methylprop-2-enoyl-CoA + Reduced acceptor  (mitochondrion)
   Genes: ACADS or ACADM

26. R04224_mitochondria, EC 4.2.1.17
   2-Methylprop-2-enoyl-CoA + H2O + 4 H+ → (S)-3-Hydroxyisobutyryl-CoA  (mitochondrion)
   Genes: ECI2 or ECI1

27. R05064_mitochondria, EC 3.1.2.4
   (S)-3-Hydroxyisobutyryl-CoA + H2O → CoA + (S)-3-Hydroxyisobutyrate + 5 H+  (mitochondrion)
   Genes: HIBCH

28. R02661_nucleus, EC 1.3.8.1
   2-Methylpropanoyl-CoA + Acceptor → 2-Methylprop-2-enoyl-CoA + Reduced acceptor  (nucleus)
   Genes: ACADS or ACADM

29. R02662_cytosol, EC 2.3.1.168
   2-Methylpropanoyl-CoA + Enzyme N6-(dihydrolipoyl)lysine → CoA + [Dihydrolipoyllysine-residue (2-methylpropanoyl)transferase] S-(2-methylpropanoyl)dihydrolipoyllysine  (cytosol)
   Genes: DBT

30. R01090_cytosol, EC 2.6.1.42
   L-Leucine + 2-Oxoglutarate → 4-Methyl-2-oxopentanoate + L-Glutamate  (cytosol)
   Genes: BCAT1

31. R01090_mitochondria, EC 2.6.1.42
   L-Leucine + 2-Oxoglutarate → 4-Methyl-2-oxopentanoate + L-Glutamate  (mitochondrion)
   Genes: BCAT1 or BCAT2

32. R01090_nucleus, EC 2.6.1.42
   L-Leucine + 2-Oxoglutarate → 4-Methyl-2-oxopentanoate + L-Glutamate  (nucleus)
   Genes: BCAT2

33. R02050_cytosol, EC 2.6.1.44
   (R)-3-Amino-2-methylpropanoate + Pyruvate → 2-Methyl-3-oxopropanoate + L-Alanine  (cytosol)
   Genes: AGXT or AGXT2

34. R00922_cytosol, EC 1.2.1.18
   NAD+ + CoA + 2-Methyl-3-oxopropanoate → NADH + CO2 + Propanoyl-CoA  (cytosol)
   Genes: ALDH6A1 or L

35. R00927_cytosol, EC 2.3.1.16
   Propanoyl-CoA + Acetyl-CoA → CoA + 2-Methylacetoacetyl-CoA  (cytosol)
   Genes: ACAA2 or ACAA1 or HADHB or SCP2 or ACAT1 or ACAT2

36. R04224_peroxisome, EC 4.2.1.17
   2-Methylprop-2-enoyl-CoA + H2O + 4 H+ → (S)-3-Hydroxyisobutyryl-CoA  (compartment x)
   Genes: ECI2

37. R00927_nucleus, EC 2.3.1.16
   Propanoyl-CoA + Acetyl-CoA → CoA + 2-Methylacetoacetyl-CoA  (nucleus)
   Genes: SCP2

38. R00927_mitochondria, EC 2.3.1.16
   Propanoyl-CoA + Acetyl-CoA → CoA + 2-Methylacetoacetyl-CoA  (mitochondrion)
   Genes: SCP2

39. R00927_peroxisome, EC 2.3.1.16
   Propanoyl-CoA + Acetyl-CoA → CoA + 2-Methylacetoacetyl-CoA  (compartment x)
   Genes: SCP2

40. R00927_endoplasmic reticulum, EC 2.3.1.16
   Propanoyl-CoA + Acetyl-CoA → CoA + 2-Methylacetoacetyl-CoA  (endoplasmic reticulum)
   Genes: SCP2

41. R01214_cytosol, EC 2.6.1.42
   L-Valine + 2-Oxoglutarate → 3-Methyl-2-oxobutanoic acid + L-Glutamate  (cytosol)
   Genes: BCAT1

42. R01214_mitochondria, EC 2.6.1.42
   L-Valine + 2-Oxoglutarate → 3-Methyl-2-oxobutanoic acid + L-Glutamate  (mitochondrion)
   Genes: BCAT1 or BCAT2

43. R01214_nucleus, EC 2.6.1.42
   L-Valine + 2-Oxoglutarate → 3-Methyl-2-oxobutanoic acid + L-Glutamate  (nucleus)
   Genes: BCAT2

44. R04203_cytosol, EC 1.1.1.35
   (2S,3S)-3-Hydroxy-2-methylbutanoyl-CoA + NAD+ → 2-Methylacetoacetyl-CoA + NADH + H+  (cytosol)
   Genes: HADHA or SD or EHHADH or HSD17B10 or ECI2 or ECHS1 or HADH

45. R04203_peroxisome, EC 1.1.1.35
   (2S,3S)-3-Hydroxy-2-methylbutanoyl-CoA + NAD+ → 2-Methylacetoacetyl-CoA + NADH + H+  (compartment x)
   Genes: ECI2

46. R04203_mitochondria, EC 1.1.1.35
   (2S,3S)-3-Hydroxy-2-methylbutanoyl-CoA + NAD+ → 2-Methylacetoacetyl-CoA + NADH + H+  (mitochondrion)
   Genes: ECI2 or ECI1

47. R03174_cytosol, EC 2.3.1.168
   (S)-2-Methylbutanoyl-CoA + Enzyme N6-(dihydrolipoyl)lysine → CoA + [Dihydrolipoyllysine-residue (2-methylpropanoyl)transferase] S-(2-methylbutanoyl)dihydrolipoyllysine + 4 H+  (cytosol)
   Genes: DBT

48. R04204_cytosol, EC 4.2.1.17
   (2S,3S)-3-Hydroxy-2-methylbutanoyl-CoA → 2-Methylbut-2-enoyl-CoA + H2O  (cytosol)
   Genes: HADHA or SD or EHHADH or HSD17B10 or ECI2 or ECHS1 or HADH

49. R04204_peroxisome, EC 4.2.1.17
   (2S,3S)-3-Hydroxy-2-methylbutanoyl-CoA → 2-Methylbut-2-enoyl-CoA + H2O  (compartment x)
   Genes: ECI2

50. R04204_mitochondria, EC 4.2.1.17
   (2S,3S)-3-Hydroxy-2-methylbutanoyl-CoA → 2-Methylbut-2-enoyl-CoA + H2O  (mitochondrion)
   Genes: ECI2 or ECI1

51. R05066_cytosol, EC 1.1.1.31
   H+ + (S)-3-Hydroxyisobutyrate + NAD+ → (S)-Methylmalonate semialdehyde + NADH  (cytosol)
   Genes: HIBADH

52. R03869_cytosol, EC 1.2.1.3
   (S)-Methylmalonate semialdehyde + 3 NAD+ + H2O → Methylmalonate + 3 NADH + H+  (cytosol)
   Genes: ALDH3B1 or ALDH3B2 or ALDH7A1 or ALDH3A2 or ALDH1B1 or L or ALDH9A1 or ALDH3A1

53. R03871_cytosol, EC 1.2.3.1
   Methylmalonate + 2 Hydrogen peroxide → (S)-Methylmalonate semialdehyde + 2 Oxygen + H2O  (cytosol)
   Genes: AOX2 or AOX1

54. R04137_cytosol, EC 4.2.1.17
   3-Hydroxyisovaleryl-CoA → 3-Methylcrotonyl-CoA + H2O + 4 H+  (cytosol)
   Genes: HADHA or SD or EHHADH or HSD17B10 or ECI2 or ECHS1 or HADH

55. R04137_peroxisome, EC 4.2.1.17
   3-Hydroxyisovaleryl-CoA → 3-Methylcrotonyl-CoA + H2O + 4 H+  (compartment x)
   Genes: ECI2

56. R04137_mitochondria, EC 4.2.1.17
   3-Hydroxyisovaleryl-CoA → 3-Methylcrotonyl-CoA + H2O + 4 H+  (mitochondrion)
   Genes: ECI2 or ECI1

57. R04188_cytosol, EC 2.6.1.19
   L-3-Aminoisobutanoate + 2-Oxoglutarate + H+ → (S)-Methylmalonate semialdehyde + L-Glutamate  (cytosol)
   Genes: ABAT

58. R02085_cytosol, EC 4.2.1.18
   (S)-3-Hydroxy-3-methylglutaryl-CoA → 3-Methylglutaconyl-CoA + H2O  (cytosol)
   Genes: AUH

Subsystem: Valine, leucine and isoleucine degradation